One subsystem of iPN730_U (itsamit/Lachancea-kluyveri), a genome-scale metabolic model of an organism or community that the file does not name: 10 reactions.
The model file names no subsystems; reactions are grouped by the subsystem or pathway that their identifiers have in BiGG, VMH, KEGG or MetaCyc, so a group may be only a fragment of its pathway.

- 6 phospho D glucono 1 5 lactone [cytosol] <-> 6 phospho D glucono 1 5 lactone [endoplasmic_Reticulum]. 6 phospho D glucono 1 5 lactone endoplasmic reticular transport via diffusion, no gene assigned.
- Dolichyl_phosphate [cytosol] + H plus [cytosol] <-> Dolichyl_phosphate [endoplasmic_Reticulum] + H plus [endoplasmic_Reticulum]. dolichol phosphate endoplasmic reticular transport via proton symport, no gene assigned.
- D glucose 6 phosphate [cytosol] <-> D glucose 6 phosphate [endoplasmic_Reticulum]. glucose 6 phosphate endoplasmic reticular transport via diffusion, no gene assigned.
- H2O [cytosol] <-> H2O [endoplasmic_Reticulum]. H2O endoplasmic reticulum transport, no gene assigned.
- Mannan [cytosol] <-> Mannan [endoplasmic_Reticulum]. mannan endoplasmic reticulum transport via diffusion, no gene assigned.
- O2 [extra_organism] <-> O2 [endoplasmic_Reticulum]. O2 transport endoplasmic reticulum, no gene assigned.
- Squalene 2 3 oxide [endoplasmic_Reticulum] <-> Squalene 2 3 oxide [cytosol]. Squalene 2 3 epoxide endoplamic reticular transport, no gene assigned.
- Supraene [cytosol] <-> Supraene [endoplasmic_Reticulum]. squalene endoplamic reticular transport, no gene assigned.
- Ergosterol [endoplasmic_Reticulum] <-> Ergosterol [cytosol]. Ergosterol ER transport, no gene assigned.
- 5 7 22 2428 Ergostatetraenol [cytosol] <-> 5 7 22 2428 Ergostatetraenol [endoplasmic_Reticulum]. ERGTETROL ER transport for Ergosterol biosynthesis, no gene assigned.

Subsystem: Transport, Endoplasmic Reticular